One subsystem of 44742.0 (lanl/friendlyNets), a genome-scale metabolic model of Desulfovibrio fairfieldensis: 3 reactions and 3 genes.
The model file names no subsystems; reactions are grouped by the subsystem or pathway that their identifiers have in BiGG, VMH, KEGG or MetaCyc, so a group may be only a fragment of its pathway.

reaction | equation | compartment | EC | gene rule | PMID
UTP:alpha-D-glucose-1-phosphate uridylyltransferase | UTP + Glucose-1-phosphate => PPi + UDP-glucose | cytosol | 2.7.7.9 | WP_008685167.1 | -
UDP-glucose:NAD+ 6-oxidoreductase | UDP-glucose + H2O + 2 NAD <=> UDPglucuronate + 2 NADH + 3 H+ | cytosol | 1.1.1.22 | WP_008684049.1 | -
L-Arabitol:NADP+ 1-oxidoreductase | L-Lyxitol + NADP <=> NADPH + H+ + L-Arabinose | cytosol | 1.1.1.21 | WP_062252201.1 | -

Genes: WP_008684049.1, WP_008685167.1, WP_062252201.1

Subsystem: Pentose and glucuronate interconversions